# Cardiolipin Biosynthesis CL(14:0/i-14:0/i-19:0/24:0) (PW204957)

Organism: Homo sapiens
Category: Metabolic

## Description
Cardiolipin (CL) is an important component of the inner mitochondrial membrane where it constitutes about 20% of the total lipid composition. It is essential for the optimal function of numerous enzymes that are involved in mitochondrial energy metabolism (Wikipedia). Cardiolipin biosynthesis occurs mainly in the mitochondria, but there also exists an alternative synthesis route for CDP-diacylglycerol that takes place in the endoplasmic reticulum. This second route may supplement this pathway. All membrane-localized enzymes are coloured dark green in the image. First, dihydroxyacetone phosphate (or glycerone phosphate) from glycolysis is used by the cytosolic enzyme glycerol-3-phosphate dehydrogenase [NAD(+)] to synthesize sn-glycerol 3-phosphate. Second, the mitochondrial outer membrane enzyme glycerol-3-phosphate acyltransferase esterifies an acyl-group to the sn-1 position of sn-glycerol 3-phosphate to form 1-acyl-sn-glycerol 3-phosphate (lysophosphatidic acid or LPA). Third, the enzyme 1-acyl-sn-glycerol-3-phosphate acyltransferase converts LPA into phosphatidic acid (PA or 1,2-diacyl-sn-glycerol 3-phosphate) by esterifying an acyl-group to the sn-2 position of the glycerol backbone. PA is then transferred to the inner mitochondrial membrane to continue cardiolipin synthesis. Fourth, magnesium-dependent phosphatidate cytidylyltransferase catalyzes the conversion of PA into CDP-diacylglycerol. Fifth, CDP-diacylglycerol--glycerol-3-phosphate 3-phosphatidyltransferase synthesizes phosphatidylglycerophosphate (PGP). Sixth, phosphatidylglycerophosphatase and protein-tyrosine phosphatase dephosphorylates PGP to form phosphatidylglycerol (PG). Last, cardiolipin synthase catalyzes the synthesis of cardiolipin by transferring a phosphatidyl group from a second CDP-diacylglycerol to PG. It requires a divalent metal cation cofactor.

## References
PMID 16678169, PMID 21173190, PMID 22409430, PMID 18238778, PMID 16460752